# Biosynthesis of amino acids - Devosia algicola
KEGG pathway dag01230
Organism: Devosia algicola (Prokaryotes > Bacteria > Alphaproteobacteria > Devosia)
Projected from a reference pathway through KEGG orthologs, so not all of it need apply to this organism.
Class: Pathway map

[Lysine biosynthesis, succinyl-DAP pathway, aspartate => lysine (module M00016, complete in this genome)]
1. L-Aspartate => 4-Phospho-L-aspartate. ATP + L-Aspartate <=> ADP + 4-Phospho-L-aspartate (R00480, EC 2.7.2.4). Catalysed by aspartate kinase: PSQ19_11200, PSQ19_18990.
2. 4-Phospho-L-aspartate => L-Aspartate 4-semialdehyde. L-Aspartate 4-semialdehyde + Orthophosphate + NADP+ <=> 4-Phospho-L-aspartate + NADPH + H+ (R02291, EC 1.2.1.11). Catalysed by aspartate-semialdehyde dehydrogenase: PSQ19_13060.
3. L-Aspartate 4-semialdehyde => (2S,4S)-4-Hydroxy-2,3,4,5-tetrahydrodipicolinate. L-Aspartate 4-semialdehyde + Pyruvate <=> (2S,4S)-4-Hydroxy-2,3,4,5-tetrahydrodipicolinate + H2O (R10147, EC 4.3.3.7). Catalysed by 4-hydroxy-tetrahydrodipicolinate synthase: dapA (PSQ19_01830), PSQ19_15420, PSQ19_16225, PSQ19_17120.
4. (2S,4S)-4-Hydroxy-2,3,4,5-tetrahydrodipicolinate => 2,3,4,5-Tetrahydrodipicolinate. 2,3,4,5-Tetrahydrodipicolinate + NAD+ + H2O <=> (2S,4S)-4-Hydroxy-2,3,4,5-tetrahydrodipicolinate + NADH + H+ (R04198, EC 1.17.1.8). Catalysed by 4-hydroxy-tetrahydrodipicolinate reductase: dapB (PSQ19_13955). Alternatively: 2,3,4,5-Tetrahydrodipicolinate + NADP+ + H2O <=> (2S,4S)-4-Hydroxy-2,3,4,5-tetrahydrodipicolinate + NADPH + H+ (R04199, EC 1.17.1.8). Catalysed by 4-hydroxy-tetrahydrodipicolinate reductase: dapB.
5. 2,3,4,5-Tetrahydrodipicolinate => N-Succinyl-2-L-amino-6-oxoheptanedioate. Succinyl-CoA + 2,3,4,5-Tetrahydrodipicolinate + H2O <=> CoA + N-Succinyl-2-L-amino-6-oxoheptanedioate (R04365, EC 2.3.1.117). Catalysed by 2,3,4,5-tetrahydropyridine-2,6-dicarboxylate N-succinyltransferase: dapD (PSQ19_16810).
6. N-Succinyl-2-L-amino-6-oxoheptanedioate => N-Succinyl-LL-2,6-diaminoheptanedioate. N-Succinyl-LL-2,6-diaminoheptanedioate + 2-Oxoglutarate <=> N-Succinyl-2-L-amino-6-oxoheptanedioate + L-Glutamate (R04475, EC 2.6.1.17). Catalysed by acetylornithine/N-succinyldiaminopimelate aminotransferase: PSQ19_16050.
7. N-Succinyl-LL-2,6-diaminoheptanedioate => LL-2,6-Diaminoheptanedioate. N-Succinyl-LL-2,6-diaminoheptanedioate + H2O <=> Succinate + LL-2,6-Diaminoheptanedioate (R02734, EC 3.5.1.18). Catalysed by succinyl-diaminopimelate desuccinylase: dapE (PSQ19_16800).
8. LL-2,6-Diaminoheptanedioate <=> meso-2,6-Diaminoheptanedioate (R02735, EC 5.1.1.7). Catalysed by diaminopimelate epimerase: dapF (PSQ19_13460).
9. meso-2,6-Diaminoheptanedioate => L-Lysine. meso-2,6-Diaminoheptanedioate <=> L-Lysine + CO2 (R00451, EC 4.1.1.20). Catalysed by diaminopimelate decarboxylase: lysA (PSQ19_11620).

[Histidine biosynthesis, PRPP => histidine (module M00026, complete in this genome)]
1. 5-Phospho-alpha-D-ribose 1-diphosphate => 1-(5-Phospho-D-ribosyl)-ATP. 1-(5-Phospho-D-ribosyl)-ATP + Diphosphate <=> ATP + 5-Phospho-alpha-D-ribose 1-diphosphate (R01071, EC 2.4.2.17). Catalysed by ATP phosphoribosyltransferase: hisG (PSQ19_17860); ATP phosphoribosyltransferase regulatory subunit: PSQ19_17855.
2. 1-(5-Phospho-D-ribosyl)-ATP => Phosphoribosyl-AMP. 1-(5-Phospho-D-ribosyl)-ATP + H2O <=> Phosphoribosyl-AMP + Diphosphate (R04035, EC 3.6.1.31). Catalysed by phosphoribosyl-ATP pyrophosphohydrolase: PSQ19_13915.
3. Phosphoribosyl-AMP => 5-(5-Phospho-D-ribosylaminoformimino)-1-(5-phosphoribosyl)-imidazole-4-carboxamide. Phosphoribosyl-AMP + H2O <=> 5-(5-Phospho-D-ribosylaminoformimino)-1-(5-phosphoribosyl)-imidazole-4-carboxamide (R04037, EC 3.5.4.19). Catalysed by phosphoribosyl-AMP cyclohydrolase: hisI (PSQ19_06345).
4. 5-(5-Phospho-D-ribosylaminoformimino)-1-(5-phosphoribosyl)-imidazole-4-carboxamide <=> N-(5'-Phospho-D-1'-ribulosylformimino)-5-amino-1-(5''-phospho-D-ribosyl)-4-imidazolecarboxamide (R04640, EC 5.3.1.16). Catalysed by phosphoribosylformimino-5-aminoimidazole carboxamide ribotide isomerase: hisA (PSQ19_13900).
5. N-(5'-Phospho-D-1'-ribulosylformimino)-5-amino-1-(5''-phospho-D-ribosyl)-4-imidazolecarboxamide => D-erythro-1-(Imidazol-4-yl)glycerol 3-phosphate. N-(5'-Phospho-D-1'-ribulosylformimino)-5-amino-1-(5''-phospho-D-ribosyl)-4-imidazolecarboxamide + L-Glutamine <=> D-erythro-1-(Imidazol-4-yl)glycerol 3-phosphate + 1-(5'-Phosphoribosyl)-5-amino-4-imidazolecarboxamide + L-Glutamate (R04558, EC 4.3.2.10). Catalysed by imidazole glycerol-phosphate synthase subunit HisF: hisF (PSQ19_13910), PSQ19_17255; imidazole glycerol-phosphate synthase subunit HisH: hisH (PSQ19_13895), hisH (PSQ19_17245).
6. D-erythro-1-(Imidazol-4-yl)glycerol 3-phosphate => 3-(Imidazol-4-yl)-2-oxopropyl phosphate. D-erythro-1-(Imidazol-4-yl)glycerol 3-phosphate <=> 3-(Imidazol-4-yl)-2-oxopropyl phosphate + H2O (R03457, EC 4.2.1.19). Catalysed by imidazoleglycerol-phosphate dehydratase: hisB (PSQ19_13885).
7. 3-(Imidazol-4-yl)-2-oxopropyl phosphate => L-Histidinol phosphate. L-Histidinol phosphate + 2-Oxoglutarate <=> 3-(Imidazol-4-yl)-2-oxopropyl phosphate + L-Glutamate (R03243, EC 2.6.1.9). Catalysed by histidinol-phosphate aminotransferase: PSQ19_11675.
8. L-Histidinol phosphate => L-Histidinol. L-Histidinol phosphate + H2O <=> L-Histidinol + Orthophosphate (R03013, EC 3.1.3.15). Catalysed by histidinol-phosphatase: hisN (PSQ19_10120).
9. L-Histidinol => L-Histidinal. L-Histidinol + NAD+ <=> L-Histidinal + NADH + H+ (R03012, EC 1.1.1.23). Catalysed by histidinol dehydrogenase: hisD (PSQ19_17405).
10. L-Histidinal => L-Histidine. L-Histidinal + H2O + NAD+ <=> L-Histidine + NADH + H+ (R01163, EC 1.1.1.23). Catalysed by histidinol dehydrogenase: hisD.

[Ornithine biosynthesis, glutamate => ornithine (module M00028, complete in this genome)]
1. L-Glutamate => N-Acetyl-L-glutamate. Acetyl-CoA + L-Glutamate <=> CoA + N-Acetyl-L-glutamate (R00259, EC 2.3.1.1). Catalysed by glutamate N-acetyltransferase / amino-acid N-acetyltransferase: argJ (PSQ19_11270).
2. N-Acetyl-L-glutamate => N-Acetyl-L-glutamate 5-phosphate. ATP + N-Acetyl-L-glutamate <=> ADP + N-Acetyl-L-glutamate 5-phosphate (R02649, EC 2.7.2.8). Catalysed by acetylglutamate kinase: argB (PSQ19_16970).
3. N-Acetyl-L-glutamate 5-phosphate => N-Acetyl-L-glutamate 5-semialdehyde. N-Acetyl-L-glutamate 5-semialdehyde + Orthophosphate + NADP+ <=> N-Acetyl-L-glutamate 5-phosphate + NADPH + H+ (R03443, EC 1.2.1.38). Catalysed by N-acetyl-gamma-glutamyl-phosphate reductase: argC (PSQ19_13100).
4. N-Acetyl-L-glutamate 5-semialdehyde => N-Acetylornithine. N-Acetylornithine + 2-Oxoglutarate <=> N-Acetyl-L-glutamate 5-semialdehyde + L-Glutamate (R02283, EC 2.6.1.11). Catalysed by acetylornithine/N-succinyldiaminopimelate aminotransferase: PSQ19_16050.
5. N-Acetylornithine => L-Ornithine. N-Acetylornithine + H2O <=> Acetate + L-Ornithine (R00669, EC 3.5.1.16). Catalysed by acetylornithine deacetylase: argE (PSQ19_19050). Alternatively: N-Acetylornithine + L-Glutamate <=> L-Ornithine + N-Acetyl-L-glutamate (R02282, EC 2.3.1.35). Catalysed by glutamate N-acetyltransferase / amino-acid N-acetyltransferase: argJ.

[Glycolysis, core module involving three-carbon compounds (module M00002, complete in this genome)]
1. Glycerone phosphate <=> D-Glyceraldehyde 3-phosphate. D-Glyceraldehyde 3-phosphate <=> Glycerone phosphate (R01015, EC 5.3.1.1). Catalysed by triosephosphate isomerase (TIM): tpiA (PSQ19_03715).
2. D-Glyceraldehyde 3-phosphate <=> 3-Phospho-D-glyceroyl phosphate. D-Glyceraldehyde 3-phosphate + Orthophosphate + NAD+ <=> 3-Phospho-D-glyceroyl phosphate + NADH + H+ (R01061, EC 1.2.1.12). Catalysed by glyceraldehyde 3-phosphate dehydrogenase (phosphorylating): gap (PSQ19_09795).
3. 3-Phospho-D-glyceroyl phosphate <=> 3-Phospho-D-glycerate. ATP + 3-Phospho-D-glycerate <=> ADP + 3-Phospho-D-glyceroyl phosphate (R01512, EC 2.7.2.3). Catalysed by phosphoglycerate kinase: PSQ19_09800.
4. 3-Phospho-D-glycerate <=> 2-Phospho-D-glycerate. 2-Phospho-D-glycerate <=> 3-Phospho-D-glycerate (R01518, EC 5.4.2.11). Catalysed by 2,3-bisphosphoglycerate-dependent phosphoglycerate mutase: PSQ19_13950.
5. 2-Phospho-D-glycerate <=> Phosphoenolpyruvate. 2-Phospho-D-glycerate <=> Phosphoenolpyruvate + H2O (R00658, EC 4.2.1.11). Catalysed by enolase 1/2/3: eno (PSQ19_03750), eno (PSQ19_17810).
6. Phosphoenolpyruvate => Pyruvate. ATP + Pyruvate <=> ADP + Phosphoenolpyruvate (R00200, EC 2.7.1.40). Catalysed by pyruvate kinase: pyk (PSQ19_09985).

[Citrate cycle, first carbon oxidation, oxaloacetate => 2-oxoglutarate (module M00010, complete in this genome)]
1. Oxaloacetate + Acetyl-CoA => Citrate. Citrate + CoA <=> Acetyl-CoA + H2O + Oxaloacetate (R00351, EC 2.3.3.1). Catalysed by citrate synthase: PSQ19_14355, PSQ19_14365.
2. Citrate => Isocitrate. Citrate <=> cis-Aconitate + H2O (R01325, EC 4.2.1.3). Catalysed by aconitate hydratase A / 2-methylisocitrate dehydratase: acnA (PSQ19_13205). Then: Isocitrate <=> cis-Aconitate + H2O (R01900, EC 4.2.1.3). Catalysed by aconitate hydratase A / 2-methylisocitrate dehydratase: acnA. Alternatively: Citrate <=> Isocitrate (R01324, EC 4.2.1.3). Catalysed by aconitate hydratase A / 2-methylisocitrate dehydratase: acnA.
3. Isocitrate => 2-Oxoglutarate. Isocitrate + NADP+ <=> Oxalosuccinate + NADPH + H+ (R01899, EC 1.1.1.42). Catalysed by isocitrate dehydrogenase: PSQ19_06650. Then: Oxalosuccinate <=> 2-Oxoglutarate + CO2 (R00268, EC 1.1.1.42). Catalysed by isocitrate dehydrogenase: PSQ19_06650. Alternatively: Isocitrate + NADP+ <=> 2-Oxoglutarate + CO2 + NADPH + H+ (R00267, EC 1.1.1.42). Catalysed by isocitrate dehydrogenase: PSQ19_06650.

[Proline biosynthesis, glutamate => proline (module M00015, complete in this genome)]
1. L-Glutamate => L-Glutamyl 5-phosphate. ATP + L-Glutamate <=> ADP + L-Glutamyl 5-phosphate (R00239, EC 2.7.2.11). Catalysed by glutamate 5-kinase: proB (PSQ19_12205).
2. L-Glutamyl 5-phosphate => L-Glutamate 5-semialdehyde. L-Glutamate 5-semialdehyde + Orthophosphate + NADP+ <=> L-Glutamyl 5-phosphate + NADPH + H+ (R03313, EC 1.2.1.41). Catalysed by glutamate-5-semialdehyde dehydrogenase: PSQ19_12210.
3. L-Glutamate 5-semialdehyde => (S)-1-Pyrroline-5-carboxylate. L-Glutamate 5-semialdehyde <=> (S)-1-Pyrroline-5-carboxylate + H2O (R03314). Non-enzymatic.
4. (S)-1-Pyrroline-5-carboxylate => L-Proline. L-Proline + NADP+ <=> (S)-1-Pyrroline-5-carboxylate + NADPH + H+ (R01251, EC 1.5.1.2). Catalysed by pyrroline-5-carboxylate reductase: proC (PSQ19_08730).

[Valine/isoleucine biosynthesis, pyruvate => valine / 2-oxobutanoate => isoleucine (module M00019, partly present)]
1. Pyruvate => (S)-2-Acetolactate. (S)-2-Acetolactate + CO2 <=> 2 Pyruvate (R00226, EC 2.2.1.6). Catalysed by acetolactate synthase I/II/III large subunit: PSQ19_07120.
2. (S)-2-Acetolactate <=> 3-Hydroxy-3-methyl-2-oxobutanoic acid (R05071, EC 1.1.1.86). Catalysed by ketol-acid reductoisomerase: ilvC (PSQ19_07080).
3. 3-Hydroxy-3-methyl-2-oxobutanoic acid => (R)-2,3-Dihydroxy-3-methylbutanoate. (R)-2,3-Dihydroxy-3-methylbutanoate + NADP+ <=> 3-Hydroxy-3-methyl-2-oxobutanoic acid + NADPH + H+ (R04440, EC 1.1.1.86). Catalysed by ketol-acid reductoisomerase: ilvC.
  Alternative to steps 2-3: (S)-2-Acetolactate => (R)-2,3-Dihydroxy-3-methylbutanoate. (R)-2,3-Dihydroxy-3-methylbutanoate + NADP+ <=> (S)-2-Acetolactate + NADPH + H+ (R04439, EC 1.1.1.86). Catalysed by ketol-acid reductoisomerase: ilvC.
4. (R)-2,3-Dihydroxy-3-methylbutanoate => 3-Methyl-2-oxobutanoic acid. (R)-2,3-Dihydroxy-3-methylbutanoate <=> 3-Methyl-2-oxobutanoic acid + H2O (R04441, EC 4.2.1.9). Catalysed by dihydroxy-acid dehydratase: ilvD (PSQ19_11220).
5. 3-Methyl-2-oxobutanoic acid <=> L-Valine. L-Valine + 2-Oxoglutarate <=> 3-Methyl-2-oxobutanoic acid + L-Glutamate (R01214, EC 2.6.1.42). Catalysed by branched-chain amino acid aminotransferase: PSQ19_08720, PSQ19_18665.
6. New starting compound: 2-Oxobutanoate => (S)-2-Aceto-2-hydroxybutanoate. Pyruvate + 2-Oxobutanoate <=> (S)-2-Aceto-2-hydroxybutanoate + CO2 (R08648, EC 2.2.1.6). Catalysed by acetolactate synthase I/II/III large subunit: PSQ19_07120.
7. (S)-2-Aceto-2-hydroxybutanoate <=> (R)-3-Hydroxy-3-methyl-2-oxopentanoate (R05069, EC 1.1.1.86). Catalysed by ketol-acid reductoisomerase: ilvC.
8. (R)-3-Hydroxy-3-methyl-2-oxopentanoate => (R)-2,3-Dihydroxy-3-methylpentanoate. (R)-2,3-Dihydroxy-3-methylpentanoate + NADP+ <=> (R)-3-Hydroxy-3-methyl-2-oxopentanoate + NADPH + H+ (R05068, EC 1.1.1.86). Catalysed by ketol-acid reductoisomerase: ilvC.
9. (R)-2,3-Dihydroxy-3-methylpentanoate => (S)-3-Methyl-2-oxopentanoic acid. (R)-2,3-Dihydroxy-3-methylpentanoate <=> (S)-3-Methyl-2-oxopentanoic acid + H2O (R05070, EC 4.2.1.9). Catalysed by dihydroxy-acid dehydratase: ilvD.
10. (S)-3-Methyl-2-oxopentanoic acid <=> L-Isoleucine. L-Isoleucine + 2-Oxoglutarate <=> (S)-3-Methyl-2-oxopentanoic acid + L-Glutamate (R02199, EC 2.6.1.42). Catalysed by branched-chain amino acid aminotransferase: PSQ19_08720, PSQ19_18665.

[Arginine biosynthesis, glutamate => acetylcitrulline => arginine (module M00845, partly present)]
1. L-Glutamate => N-Acetyl-L-glutamate. Reaction R00259 (argJ), as in step 1 of module M00028.
2. N-Acetyl-L-glutamate => N-Acetyl-L-glutamate 5-phosphate. Reaction R02649 (argB), as in step 2 of module M00028.
3. N-Acetyl-L-glutamate 5-phosphate => N-Acetyl-L-glutamate 5-semialdehyde. Reaction R03443 (argC), as in step 3 of module M00028.
4. N-Acetyl-L-glutamate 5-semialdehyde => N-Acetylornithine. Reaction R02283 (PSQ19_16050), as in step 4 of module M00028.
5. N-Acetylornithine + Carbamoyl phosphate => N-Acetyl-L-citrulline. Reaction R07245. No gene is listed for this step.
6. N-Acetyl-L-citrulline => L-Citrulline. N-Acetyl-L-citrulline + H2O <=> Acetate + L-Citrulline (R09107, EC 3.5.1.16). Catalysed by acetylornithine deacetylase: argE.
7. L-Citrulline + L-Aspartate => N-(L-Arginino)succinate. Reaction R01954. No gene is listed for this step.
8. N-(L-Arginino)succinate => L-Arginine + Fumarate. N-(L-Arginino)succinate <=> Fumarate + L-Arginine (R01086, EC 4.3.2.1). Catalysed by argininosuccinate lyase: argH (PSQ19_11610), argH (PSQ19_12290).

[Shikimate pathway, phosphoenolpyruvate + erythrose-4P => chorismate (module M00022, partly present)]
1. Phosphoenolpyruvate + D-Erythrose 4-phosphate => 2-Dehydro-3-deoxy-D-arabino-heptonate 7-phosphate. Phosphoenolpyruvate + D-Erythrose 4-phosphate + H2O <=> 2-Dehydro-3-deoxy-D-arabino-heptonate 7-phosphate + Orthophosphate (R01826, EC 2.5.1.54). Catalysed by 3-deoxy-7-phosphoheptulonate synthase: PSQ19_00770, PSQ19_08695.
2. 2-Dehydro-3-deoxy-D-arabino-heptonate 7-phosphate => 3-Dehydroquinate. 2-Dehydro-3-deoxy-D-arabino-heptonate 7-phosphate <=> 3-Dehydroquinate + Orthophosphate (R03083, EC 4.2.3.4). Catalysed by 3-dehydroquinate synthase: aroB (PSQ19_11295).
3. 3-Dehydroquinate => 3-Dehydroshikimate. Reaction R03084. No gene is listed for this step.
4. 3-Dehydroshikimate => Shikimate. Reaction R02413. No gene is listed for this step.
5. Shikimate => Shikimate 3-phosphate. ATP + Shikimate <=> ADP + Shikimate 3-phosphate (R02412, EC 2.7.1.71). Catalysed by shikimate kinase: PSQ19_11300.
6. Shikimate 3-phosphate => 5-O-(1-Carboxyvinyl)-3-phosphoshikimate. Phosphoenolpyruvate + Shikimate 3-phosphate <=> Orthophosphate + 5-O-(1-Carboxyvinyl)-3-phosphoshikimate (R03460, EC 2.5.1.19). Catalysed by 3-phosphoshikimate 1-carboxyvinyltransferase: PSQ19_04740, aroA (PSQ19_14955).
7. 5-O-(1-Carboxyvinyl)-3-phosphoshikimate => Chorismate. Reaction R01714. No gene is listed for this step.

[Pentose phosphate pathway, non-oxidative phase, fructose-6P => ribose-5P (module M00007, partly present)]
1. D-Fructose 6-phosphate + D-Glyceraldehyde 3-phosphate <=> D-Erythrose 4-phosphate + D-Xylulose 5-phosphate. Reaction R01067. No gene is listed for this step.
2. D-Erythrose 4-phosphate + D-Fructose 6-phosphate <=> Sedoheptulose 7-phosphate + D-Glyceraldehyde 3-phosphate. Sedoheptulose 7-phosphate + D-Glyceraldehyde 3-phosphate <=> D-Erythrose 4-phosphate + D-Fructose 6-phosphate (R08575, EC 2.2.1.2). Catalysed by transaldolase: fsa (PSQ19_17735).
3. Sedoheptulose 7-phosphate + D-Glyceraldehyde 3-phosphate <=> D-Ribose 5-phosphate + D-Xylulose 5-phosphate. Reaction R01641. No gene is listed for this step.
4. D-Xylulose 5-phosphate <=> D-Ribulose 5-phosphate. D-Ribulose 5-phosphate <=> D-Xylulose 5-phosphate (R01529, EC 5.1.3.1). Catalysed by ribulose-phosphate 3-epimerase: rpe (PSQ19_06505).
5. D-Ribulose 5-phosphate <=> D-Ribose 5-phosphate. D-Ribose 5-phosphate <=> D-Ribulose 5-phosphate (R01056, EC 5.3.1.6). Catalysed by ribose 5-phosphate isomerase A: rpiA (PSQ19_00750).

[Serine biosynthesis, glycerate-3P => serine (module M00020, partly present)]
1. 3-Phospho-D-glycerate <=> 3-Phosphonooxypyruvate. 3-Phospho-D-glycerate + NAD+ <=> 3-Phosphonooxypyruvate + NADH + H+ (R01513, EC 1.1.1.95). Catalysed by D-3-phosphoglycerate dehydrogenase / 2-oxoglutarate reductase: serA (PSQ19_09635).
2. 3-Phosphonooxypyruvate <=> O-Phospho-L-serine. Reaction R04173. No gene is listed for this step.
3. O-Phospho-L-serine => L-Serine. O-Phospho-L-serine + H2O <=> L-Serine + Orthophosphate (R00582, EC 3.1.3.3). Catalysed by phosphoserine phosphatase: serB (PSQ19_07150).

[Phenylalanine biosynthesis, chorismate => phenylpyruvate => phenylalanine (module M00024, partly present)]
1. Chorismate => Prephenate. Reaction R01715. No gene is listed for this step.
2. Prephenate => Phenylpyruvate. Prephenate <=> Phenylpyruvate + H2O + CO2 (R01373, EC 4.2.1.51). Catalysed by prephenate dehydratase: PSQ19_16725.
3. Phenylpyruvate => L-Phenylalanine. L-Phenylalanine + 2-Oxoglutarate <=> Phenylpyruvate + L-Glutamate (R00694, EC 2.6.1.57, 2.6.1.9). Catalysed by histidinol-phosphate aminotransferase: PSQ19_11675; aromatic-amino-acid transaminase: PSQ19_17730.

[Tyrosine biosynthesis, chorismate => HPP => tyrosine (module M00025, partly present)]
1. Chorismate => Prephenate. Reaction R01715. No gene is listed for this step.
2. Prephenate => 3-(4-Hydroxyphenyl)pyruvate. Prephenate + NAD+ <=> 3-(4-Hydroxyphenyl)pyruvate + CO2 + NADH + H+ (R01728, EC 1.3.1.12). Catalysed by cyclohexadieny/prephenate dehydrogenase: PSQ19_11670.
3. 3-(4-Hydroxyphenyl)pyruvate => L-Tyrosine. L-Tyrosine + 2-Oxoglutarate <=> 3-(4-Hydroxyphenyl)pyruvate + L-Glutamate (R00734, EC 2.6.1.57, 2.6.1.9). Catalysed by histidinol-phosphate aminotransferase: PSQ19_11675; aromatic-amino-acid transaminase: PSQ19_17730.

[Tyrosine biosynthesis, chorismate => arogenate => tyrosine (module M00040, partly present)]
1. Chorismate => Prephenate. Reaction R01715. No gene is listed for this step.
2. Prephenate => L-Arogenate. Oxaloacetate + L-Arogenate <=> L-Aspartate + Prephenate (R01731, EC 2.6.1.57). Catalysed by aromatic-amino-acid transaminase: PSQ19_17730.
3. L-Arogenate => L-Tyrosine. L-Arogenate + NAD+ <=> L-Tyrosine + CO2 + NADH + H+ (R00732, EC 1.3.1.43). Catalysed by cyclohexadieny/prephenate dehydrogenase: PSQ19_11670.

[Further reactions]
  L-Homoserine => O-Succinyl-L-homoserine. Succinyl-CoA + L-Homoserine <=> CoA + O-Succinyl-L-homoserine (R01777, EC 2.3.1.46). Catalysed by homoserine O-succinyltransferase/O-acetyltransferase: metA (PSQ19_06915).
  L-Cystathionine => L-Homocysteine. L-Cystathionine + H2O <=> L-Homocysteine + Ammonia + Pyruvate (R01286, EC 4.4.1.13). Catalysed by cysteine-S-conjugate beta-lyase: metC (PSQ19_05880).
  L-Methionine => S-Adenosyl-L-methionine. Orthophosphate + Diphosphate + S-Adenosyl-L-methionine <=> ATP + L-Methionine + H2O (R00177, EC 2.5.1.6). Catalysed by S-adenosylmethionine synthetase: metK (PSQ19_15875).
  Chorismate => Anthranilate. Chorismate + Ammonia <=> Anthranilate + Pyruvate + H2O (R00985, EC 4.1.3.27). Catalysed by anthranilate synthase component II: PSQ19_03695.
  Chorismate => Anthranilate. Chorismate + L-Glutamine <=> Anthranilate + Pyruvate + L-Glutamate (R00986, EC 4.1.3.27). Catalysed by anthranilate synthase component II: PSQ19_03695.
  N-(5-Phospho-D-ribosyl)anthranilate <=> 1-(2-Carboxyphenylamino)-1-deoxy-D-ribulose 5-phosphate (R03509, EC 5.3.1.24). Catalysed by phosphoribosylanthranilate isomerase: PSQ19_14920.
  1-(2-Carboxyphenylamino)-1-deoxy-D-ribulose 5-phosphate => Indoleglycerol phosphate. 1-(2-Carboxyphenylamino)-1-deoxy-D-ribulose 5-phosphate <=> Indoleglycerol phosphate + CO2 + H2O (R03508, EC 4.1.1.48). Catalysed by indole-3-glycerol phosphate synthase: trpC (PSQ19_03685).
  Carbamoyl phosphate + L-Ornithine => L-Citrulline. Carbamoyl phosphate + L-Ornithine <=> Orthophosphate + L-Citrulline (R01398, EC 2.1.3.3). Catalysed by ornithine carbamoyltransferase: argF (PSQ19_16055).
  O-Phospho-L-homoserine => L-Threonine. O-Phospho-L-homoserine + H2O <=> L-Threonine + Orthophosphate (R01466, EC 4.2.3.1). Catalysed by threonine synthase: thrC (PSQ19_18280).
  D-Fructose 1,6-bisphosphate <=> D-Glyceraldehyde 3-phosphate. D-Fructose 1,6-bisphosphate <=> Glycerone phosphate + D-Glyceraldehyde 3-phosphate (R01068, EC 4.1.2.13). Catalysed by fructose-bisphosphate aldolase, class I: PSQ19_09805.
  (R)-2-Methylmalate => 2-Methylmaleate. (R)-2-Methylmalate <=> 2-Methylmaleate + H2O (R03896, EC 4.2.1.35). Catalysed by 3-isopropylmalate/(R)-2-methylmalate dehydratase large subunit: leuC (PSQ19_13140); 3-isopropylmalate/(R)-2-methylmalate dehydratase small subunit: leuD (PSQ19_13095).
  2-Methylmaleate => D-erythro-3-Methylmalate. 2-Methylmaleate + H2O <=> D-erythro-3-Methylmalate (R03898, EC 4.2.1.35). Catalysed by 3-isopropylmalate/(R)-2-methylmalate dehydratase large subunit: leuC; 3-isopropylmalate/(R)-2-methylmalate dehydratase small subunit: leuD.
  L-Arogenate => L-Phenylalanine. L-Arogenate <=> L-Phenylalanine + H2O + CO2 (R00691, EC 4.2.1.51). Catalysed by prephenate dehydratase: PSQ19_16725.
  D-Ribose 5-phosphate => 5-Phospho-alpha-D-ribose 1-diphosphate. ATP + D-Ribose 5-phosphate <=> AMP + 5-Phospho-alpha-D-ribose 1-diphosphate (R01049, EC 2.7.6.1). Catalysed by ribose-phosphate pyrophosphokinase: PSQ19_08765.
  L-Aspartate 4-semialdehyde => L-2,4-Diaminobutanoate. L-Glutamate + L-Aspartate 4-semialdehyde <=> 2-Oxoglutarate + L-2,4-Diaminobutanoate (R06977, EC 2.6.1.76). Catalysed by diaminobutyrate-2-oxoglutarate transaminase: ectB (PSQ19_18965).
  3-Methyl-2-oxobutanoic acid => alpha-Isopropylmalate. alpha-Isopropylmalate + CoA <=> Acetyl-CoA + 3-Methyl-2-oxobutanoic acid + H2O (R01213, EC 2.3.3.13). Catalysed by 2-isopropylmalate synthase: cimA (PSQ19_00845), PSQ19_07060.
  alpha-Isopropylmalate => (2R,3S)-3-Isopropylmalate. (2R,3S)-3-Isopropylmalate <=> alpha-Isopropylmalate (R10170, EC 4.2.1.33). Catalysed by 3-isopropylmalate/(R)-2-methylmalate dehydratase large subunit: leuC; 3-isopropylmalate/(R)-2-methylmalate dehydratase small subunit: leuD.
  L-Glutamate => L-Glutamine. ATP + L-Glutamate + Ammonia <=> ADP + Orthophosphate + L-Glutamine (R00253, EC 6.3.1.2). Catalysed by glutamine synthetase: PSQ19_15535.
  L-Threonine <=> Glycine. L-Threonine <=> Glycine + Acetaldehyde (R00751, EC 4.1.2.48). Catalysed by threonine aldolase: ltaE (PSQ19_08300).
  Glycine <=> L-Serine. 5,10-Methylenetetrahydrofolate + Glycine + H2O <=> Tetrahydrofolate + L-Serine (R00945, EC 2.1.2.1). Catalysed by glycine hydroxymethyltransferase: PSQ19_01945.
  (S)-1-Pyrroline-5-carboxylate => L-Proline. L-Proline + NAD+ <=> (S)-1-Pyrroline-5-carboxylate + NADH + H+ (R01248, EC 1.5.1.2). Catalysed by pyrroline-5-carboxylate reductase: proC.
  L-Histidinol => L-Histidine. L-Histidinol + 2 NAD+ + H2O <=> L-Histidine + 2 NADH + 2 H+ (R01158, EC 1.1.1.23). Catalysed by histidinol dehydrogenase: hisD.
  L-Leucine <=> 4-Methyl-2-oxopentanoate. L-Leucine + 2-Oxoglutarate <=> 4-Methyl-2-oxopentanoate + L-Glutamate (R01090, EC 2.6.1.42). Catalysed by branched-chain amino acid aminotransferase: PSQ19_08720, PSQ19_18665.

[Modules complete in this genome]
  Histidine biosynthesis, PRPP => histidine (M00026)
  Ornithine biosynthesis, glutamate => ornithine (M00028)
  Ectoine biosynthesis, aspartate => ectoine (M00033)
  Citrate cycle, first carbon oxidation, oxaloacetate => 2-oxoglutarate (M00010)
  Glycolysis, core module involving three-carbon compounds (M00002)
  PRPP biosynthesis, ribose-5P => PRPP (M00005)
  Proline biosynthesis, glutamate => proline (M00015)
  Lysine biosynthesis, succinyl-DAP pathway, aspartate => lysine (M00016)
